One subsystem of AGORA2 Escherichia albertii TW11588, a genome-scale metabolic model of Escherichia albertii TW11588, version 2.01: 24 reactions and 37 genes.

reaction | equation | compartment | EC | gene rule | PMID
aconitase (half-reaction A, Citrate hydro-lyase) | Citrate <-> cis-Aconitate + H2O | cytosol | 4.2.1.3 | ESO_RS0106100 | -
aconitase (half-reaction B, Isocitrate hydro-lyase) | cis-Aconitate + H2O <-> Isocitrate | cytosol | 4.2.1.3 | ESO_RS0106100 | -
Isocitrate Dehydrogenase (NADP) | Isocitrate + NADP+ -> 2-Oxoglutarate + CO2 + NADPH | cytosol | 1.1.1.42 | 754333.3.1494_7.peg or 754333.3.1743_7.peg | -
2-oxoglutarate dehydrogenase | 2-Oxoglutarate + H+ + Thiamine diphosphate -> 3-Carboxy-1-hydroxypropyl-ThPP + CO2 | cytosol | 1.2.4.2 | 754333.3.1187_12.peg or 754333.3.1188_11.peg or 754333.3.1309_13.peg | -
3-Carboxy-1-hydroxypropyl-ThPP:lipoamide | 3-Carboxy-1-hydroxypropyl-ThPP + lipoamide <-> S-Succinyldihydrolipoamide + Thiamine diphosphate | cytosol | 1.2.4.2 | 754333.3.1187_12.peg or 754333.3.1188_11.peg or 754333.3.1309_13.peg | -
Isocitrate lyase | Isocitrate -> glyoxylate + Succinate | cytosol | 4.1.3.1 | 754333.3.662_41.peg | -
succinate dehydrogenase | FAD + Succinate -> FADH2 + Fumarate | cytosol | - | ESO_RS0105395 or ESO_RS0105390 or ((ESO_RS0103750 or ESO_RS0105560) and unknown gene and (ESO_RS0105565 or ESO_RS0119715 or ESO_RS0103755)) or ESO_RS0103740 or ESO_RS0103745 | -
fumarate reductase | Fumarate + Menaquinol 8 -> Menaquinone 8 + Succinate | cytosol | 1.3.99.1 | 754333.3.803_26.peg or 754333.3.804_24.peg or 754333.3.806_22.peg | -
Malate dehydrogenase (menaquinone 8 as acceptor) | L-malate + Menaquinone 8 -> Menaquinol 8 + Oxaloacetate | cytosol | 1.1.5.4 | 754333.3.3507_40.peg | -
Malate Dehydrogenase | L-malate + NAD+ <-> H+ + NADH + Oxaloacetate | cytosol | 1.1.1.299, 1.1.1.37 | 754333.3.1219_38.peg or 754333.3.3348_38.peg | -
Oxaloacetate synthase, reversible | Citrate + CoA + H+ <-> Acetyl-CoA + H2O + Oxaloacetate | cytosol | 2.3.3.1, 2.3.3.3, 4.1.3.7 | 754333.3.1158.peg | -
phosphoenolpyruvate carboxykinase | ATP + Oxaloacetate -> ADP + CO2 + Phosphoenolpyruvate | cytosol | 4.1.1.49 | ESO_RS0120775 | -
succinate dehydrogenase (irreversible) (menaquinone8) | Menaquinone 8 + Succinate -> Fumarate + Menaquinol 8 | cytosol | - | 754333.3.1156_33.peg or 754333.3.1157_29.peg or 754333.3.1190_27.peg | -
fumarate reductase | 2-Demethylmenaquinol 8 + Fumarate -> 2-Demethylmenaquinone 8 + Succinate | cytosol | 1.3.99.1 | 754333.3.803_26.peg or 754333.3.804_24.peg or 754333.3.806_22.peg | -
succinate dehydrogenase (irreversible) | Ubiquinone-8 + Succinate -> Fumarate + Ubiquinol-8 | cytosol | 1.3.5.2 | 754333.3.1156_33.peg or 754333.3.1157_29.peg or 754333.3.1190_27.peg | -
fumarate reductase | Fumarate + Ubiquinol-8 -> Ubiquinone-8 + Succinate | cytosol | 1.3.99.1 | - | -
succinyl-CoA synthetase (ADP-forming) | ATP + CoA + Succinate <-> ADP + phosphate + Succinyl-CoA | cytosol | 6.2.1.5 | 754333.3.1185_20.peg or 754333.3.1186_21.peg | -
succinyl-CoA:enzyme N6-(dihydrolipoyl)lysine S-succinyltransferase, irreversible | dihydrolipoamide + Succinyl-CoA -> S-Succinyldihydrolipoamide + CoA | cytosol | - | 754333.3.1187_12.peg or 754333.3.1188_11.peg or 754333.3.1309_13.peg | -
Fumarase | Fumarate + H2O <-> L-malate | cytosol | 4.2.1.2 | 754333.3.2407_34.peg or 754333.3.2408_36.peg or 754333.3.778_35.peg | -
(S)-Malate:FAD oxidoreductase, irreversible | FAD + L-malate -> FADH2 + Oxaloacetate | cytosol | - | ESO_RS0116445 | -
Malate dehydrogenase (ubiquinone 8 as acceptor) | L-malate + Ubiquinone-8 -> Oxaloacetate + Ubiquinol-8 | cytosol | 1.1.5.4 | 754333.3.3507_40.peg | -
malic enzyme (NAD) | L-malate + NAD+ -> CO2 + NADH + Pyruvate | cytosol | 1.1.1.38 | ESO_RS0115060 | -
Citrate Lyase | Citrate -> Acetate + Oxaloacetate | cytosol | 4.1.3.6 | ESO_RS0112250 or ESO_RS0112255 or ESO_RS0112245 | -
succinate dehyrdogenase | FADH2 + Ubiquinone-8 <-> FAD + Ubiquinol-8 | cytosol | 1.3.99.1 | ((ESO_RS0119715 or ESO_RS0103755 or ESO_RS0105565) and (ESO_RS0105560 or ESO_RS0103750)) or ESO_RS0105395 or ESO_RS0105390 | -

Genes: 754333.3.1187_12.peg, 754333.3.1188_11.peg, 754333.3.1309_13.peg, ESO_RS0106100, ESO_RS0112250, ESO_RS0112255, ESO_RS0112245, 754333.3.803_26.peg, 754333.3.804_24.peg, 754333.3.806_22.peg, 754333.3.2407_34.peg, 754333.3.2408_36.peg, 754333.3.778_35.peg, 754333.3.1494_7.peg, 754333.3.1743_7.peg, 754333.3.662_41.peg, ESO_RS0116445, 754333.3.1219_38.peg, 754333.3.3348_38.peg, 754333.3.3507_40.peg, ESO_RS0115060, 754333.3.1158.peg, ESO_RS0120775, ESO_RS0105395, ESO_RS0105390, ESO_RS0103750, ESO_RS0105560, ESO_RS0105565, ESO_RS0119715, ESO_RS0103755, ESO_RS0103740, ESO_RS0103745, 754333.3.1156_33.peg, 754333.3.1157_29.peg, 754333.3.1190_27.peg, 754333.3.1185_20.peg, 754333.3.1186_21.peg

Subsystem: Citric acid cycle